miBC2022_Anaerotardibacter_muris_CLA_AA_M13-draft (thh32/MiMiC2): octanoyl-[acyl-carrier protein] biosynthesis (mitochondria, yeast)
Organism: an organism or community that the file does not name
41 reactions and 4 genes.

- D-3-Hydroxyhexanoyl-[acp] <-> H2O + (2E)-Hexenoyl-[acp] in the cytosol. (3R)-3-Hydroxybutanoyl-[acyl-carrier-protein] hydro-lyase (EC 2.3.1.86), encoded by NODE_1_length_475860_cov_74.251346_410850_409306. KEGG R04954; MetaNetX MNXR94887.
- H+ + NADPH + (2E)-Hexenoyl-[acp] -> NADP + Hexanoyl-ACP in the cytosol. Hexanoyl-[acyl-carrier protein]:oxoacyl- and enoyl-reducing and thioester-hydrolysing) (EC 2.3.1.86, 2.3.1.85), encoded by NODE_1_length_475860_cov_74.251346_410850_409306. KEGG R04956; MetaNetX MNXR109247.
- H+ + Hexanoyl-ACP + Malonyl-acyl-carrierprotein- -> CO2 + 3-oxooctanoyl-acp + ACP in the cytosol. hexanoyl-[acyl-carrier protein]:malonyl-[acyl-carrier-protein] C-acyltransferase (decarboxylating) (EC 2.3.1.179, 2.3.1.41), encoded by NODE_1_length_475860_cov_74.251346_410850_409306 or NODE_1_length_475860_cov_74.251346_105336_104242 or NODE_4_length_184267_cov_51.118079_78186_76966. KEGG R04957; MetaNetX MNXR109248.
- NADP + (R)-3-Hydroxyoctanoyl-[acyl-carrier protein] <-> H+ + NADPH + 3-oxooctanoyl-acp in the cytosol. (3R)-3-Hydroxyoctanoyl-[acyl-carrier-protein]:NADP+ oxidoreductase (EC 1.1.1.100), encoded by NODE_1_length_475860_cov_74.251346_410850_409306 or NODE_4_length_184267_cov_51.118079_79054_78269. KEGG R04536; MetaNetX MNXR94953.
- R-3-hydroxypalmitoyl-acyl-carrierprotein- <-> H2O + (2E)-Hexadecenoyl-[acp] in the cytosol. (3R)-3-Hydroxypalmitoyl-[acyl-carrier-protein] hydro-lyase (EC 2.3.1.86), encoded by NODE_1_length_475860_cov_74.251346_410850_409306. KEGG R04544; MetaNetX MNXR94881.
- H+ + NADPH + (2E)-Hexadecenoyl-[acp] -> NADP + hexadecanoyl-acp in the cytosol. Hexadecanoyl-[acyl-carrier protein:malonyl-CoA C-acyltransferase(decarboxylating, oxoacyl- and enoyl-reducing and thioester-hydrolysing) (EC 2.3.1.86, 2.3.1.85), encoded by NODE_1_length_475860_cov_74.251346_410850_409306. KEGG R04970; MetaNetX MNXR109259.
- (R)-3-Hydroxyoctanoyl-[acyl-carrier protein] -> H2O + (2E)-Octenoyl-[acp] in the cytosol. (3R)-3-Hydroxybutanoyl-[acyl-carrier-protein] hydro-lyase (EC 2.3.1.86), encoded by NODE_1_length_475860_cov_74.251346_410850_409306. KEGG R04537; MetaNetX MNXR94888.
- H+ + NADPH + (2E)-Octenoyl-[acp] -> NADP + Octanoyl-ACP in the cytosol. Octanoyl-[acyl-carrier protein]:malonyl-CoA C-acyltransferase(decarboxylating, oxoacyl- and enoyl-reducing and thioester-hydrolysing) (EC 2.3.1.86, 2.3.1.85), encoded by NODE_1_length_475860_cov_74.251346_410850_409306. KEGG R04959; MetaNetX MNXR109250.
- H+ + Octanoyl-ACP + Malonyl-acyl-carrierprotein- -> CO2 + 3-oxodecanoyl-acp + ACP in the cytosol. Octanoyl-[acyl-carrier protein]:malonyl-[acyl-carrier-protein] C-acyltransferase (decarboxylating) (EC 2.3.1.179, 2.3.1.41), encoded by NODE_1_length_475860_cov_74.251346_410850_409306 or NODE_1_length_475860_cov_74.251346_105336_104242 or NODE_4_length_184267_cov_51.118079_78186_76966. KEGG R04960; MetaNetX MNXR109251.
- H+ + NADPH + 3-oxodecanoyl-acp -> NADP + (R)-3-Hydroxydecanoyl-[acyl-carrier protein] in the cytosol. (3R)-3-Hydroxydecanoyl-[acyl-carrier-protein]:NADP+ oxidoreductase (EC 1.1.1.100), encoded by NODE_1_length_475860_cov_74.251346_410850_409306 or NODE_4_length_184267_cov_51.118079_79054_78269. KEGG R04534; MetaNetX MNXR94941.
- (R)-3-Hydroxydecanoyl-[acyl-carrier protein] <-> H2O + (2E)-Decenoyl-[acp] in the cytosol. (3R)-3-Hydroxybutanoyl-[acyl-carrier-protein] hydro-lyase (EC 2.3.1.86), encoded by NODE_1_length_475860_cov_74.251346_410850_409306. KEGG R04535; MetaNetX MNXR94876.
- H+ + NADPH + (2E)-Decenoyl-[acp] -> NADP + Decanoyl-ACP in the cytosol. Decanoyl-[acyl-carrier protein]:malonyl-CoA C-acyltransferase(decarboxylating, oxoacyl- and enoyl-reducing and thioester-hydrolysing) (EC 2.3.1.86, 2.3.1.85), encoded by NODE_1_length_475860_cov_74.251346_410850_409306. KEGG R04962; MetaNetX MNXR109253.
- H+ + Decanoyl-ACP + Malonyl-acyl-carrierprotein- -> CO2 + 3-oxododecanoyl-acp + ACP in the cytosol. Decanoyl-[acyl-carrier protein]:malonyl-[acyl-carrier-protein] C-acyltransferase (decarboxylating) (EC 2.3.1.179, 2.3.1.41), encoded by NODE_1_length_475860_cov_74.251346_410850_409306 or NODE_1_length_475860_cov_74.251346_105336_104242 or NODE_4_length_184267_cov_51.118079_78186_76966. KEGG R04963; MetaNetX MNXR109254.
- NADP + D-3-Hydroxydodecanoyl-[acp] <-> H+ + NADPH + 3-oxododecanoyl-acp in the cytosol. (3R)-3-Hydroxydodecanoyl-[acyl-carrier-protein]:NADP+ oxidoreductase (EC 1.1.1.100), encoded by NODE_1_length_475860_cov_74.251346_410850_409306 or NODE_4_length_184267_cov_51.118079_79054_78269. KEGG R04964; MetaNetX MNXR94942.
- HMA <-> H2O + (2E)-Tetradecenoyl-[acp] in the cytosol. (3R)-3-Hydroxypalmitoyl-[acyl-carrier-protein] hydro-lyase (EC 2.3.1.86), encoded by NODE_1_length_475860_cov_74.251346_410850_409306. KEGG R04568; MetaNetX MNXR94879.
- H+ + NADPH + (2E)-Tetradecenoyl-[acp] -> NADP + Myristoyl-ACP in the cytosol. Tetradecanoyl-[acyl-carrier protein]:malonyl-CoA C-acyltransferase(decarboxylating, oxoacyl- and enoyl-reducing and thioester-hydrolysing) (EC 2.3.1.86, 2.3.1.85), encoded by NODE_1_length_475860_cov_74.251346_410850_409306. KEGG R04967; MetaNetX MNXR109256.
- H+ + Myristoyl-ACP + Malonyl-acyl-carrierprotein- -> CO2 + 3-oxohexadecanoyl-acp + ACP in the cytosol. Tetradecanoyl-[acyl-carrier protein]:malonyl-[acyl-carrier-protein] C-acyltransferase (decarboxylating) (EC 2.3.1.179, 2.3.1.41), encoded by NODE_1_length_475860_cov_74.251346_410850_409306 or NODE_1_length_475860_cov_74.251346_105336_104242 or NODE_4_length_184267_cov_51.118079_78186_76966. KEGG R04968; MetaNetX MNXR109257.
- NADP + R-3-hydroxypalmitoyl-acyl-carrierprotein- <-> H+ + NADPH + 3-oxohexadecanoyl-acp in the cytosol. (3R)-3-Hydroxypalmitoyl-[acyl-carrier-protein]:NADP+ oxidoreductase (EC 1.1.1.100), encoded by NODE_1_length_475860_cov_74.251346_410850_409306 or NODE_4_length_184267_cov_51.118079_79054_78269. KEGG R04543; MetaNetX MNXR94946.
- NADP + D-3-Hydroxyhexanoyl-[acp] <-> H+ + NADPH + 3-Oxohexanoyl-[acp] in the cytosol. (3R)-3-Hydroxyhexanoyl-[acyl-carrier-protein]:NADP+ oxidoreductase (EC 1.1.1.100), encoded by NODE_1_length_475860_cov_74.251346_410850_409306 or NODE_4_length_184267_cov_51.118079_79054_78269. KEGG R04953; MetaNetX MNXR94952.
- NADP + (R)-3-Hydroxybutanoyl-[acyl-carrier protein] <-> H+ + NADPH + Acetoacetyl-ACP in the cytosol. (3R)-3-Hydroxybutanoyl-[acyl-carrier protein]:NADP+ oxidoreductase (EC 1.1.1.100), encoded by NODE_1_length_475860_cov_74.251346_410850_409306 or NODE_4_length_184267_cov_51.118079_79054_78269. KEGG R04533; MetaNetX MNXR94951.
- NADP + HMA <-> H+ + NADPH + 3-oxotetradecanoyl-acp in the cytosol. (3R)-3-Hydroxytetradecanoyl-[acyl-carrier-protein]:NADP+ oxidoreductase (EC 1.1.1.100), encoded by NODE_1_length_475860_cov_74.251346_410850_409306 or NODE_4_length_184267_cov_51.118079_79054_78269. KEGG R04566; MetaNetX MNXR94944.
- H+ + Butyryl-ACP + Malonyl-acyl-carrierprotein- -> CO2 + 3-Oxohexanoyl-[acp] + ACP in the cytosol. butyryl-[acyl-carrier protein]:malonyl-[acyl-carrier-protein] C-acyltransferase (decarboxylating) (EC 2.3.1.179, 2.3.1.41), encoded by NODE_1_length_475860_cov_74.251346_410850_409306 or NODE_1_length_475860_cov_74.251346_105336_104242 or NODE_4_length_184267_cov_51.118079_78186_76966. KEGG R04952; MetaNetX MNXR109245.
- H+ + NADPH + (2E)-Dodecenoyl-[acp] -> NADP + Dodecanoyl-ACP in the cytosol. Dodecanoyl-[acyl-carrier protein]: malonyl-CoA C-acyltransferase(decarboxylating, oxoacyl- and enoyl-reducing and thioester-hydrolysing) (EC 2.3.1.86, 2.3.1.85), encoded by NODE_1_length_475860_cov_74.251346_410850_409306. KEGG R04725; MetaNetX MNXR109081.
- H+ + Dodecanoyl-ACP + Malonyl-acyl-carrierprotein- -> CO2 + 3-oxotetradecanoyl-acp + ACP in the cytosol. dodecanoyl-[acyl-carrier-protein]:malonyl-[acyl-carrier-protein] C-acyltransferase (decarboxylating) (EC 2.3.1.179, 2.3.1.41), encoded by NODE_1_length_475860_cov_74.251346_410850_409306 or NODE_1_length_475860_cov_74.251346_105336_104242 or NODE_4_length_184267_cov_51.118079_78186_76966. KEGG R04726; MetaNetX MNXR109082.
- H+ + Malonyl-acyl-carrierprotein- + cis-dec-3-enoyl-[acyl-carrier protein] -> CO2 + ACP + 3-oxo-cis-dodec-5-enoyl-[acyl-carrier protein] in the cytosol. 3-oxoacyl-[acyl-carrier-protein] synthase (n-C12:1) (EC 2.3.1.179, 2.3.1.41), encoded by NODE_4_length_184267_cov_51.118079_78186_76966.
- H+ + NADPH + 3-oxo-cis-dodec-5-enoyl-[acyl-carrier protein] <-> NADP + (R)-3-hydroxy-cis-dodec-5-enoyl-[acyl-carrier protein] in the cytosol. 3-oxoacyl-[acyl-carrier-protein] reductase (n-C12:1) (EC 1.1.1.100), encoded by NODE_4_length_184267_cov_51.118079_79054_78269.
- H+ + Malonyl-acyl-carrierprotein- + cis-dodec-5-enoyl-[acyl-carrier protein] -> CO2 + ACP + 3-oxo-cis-myristol-7-eoyl-[acyl-carrier protein] in the cytosol. 3-oxoacyl-[acyl-carrier-protein] synthase (n-C14:1) (EC 2.3.1.179, 2.3.1.41), encoded by NODE_4_length_184267_cov_51.118079_78186_76966.
- H+ + NADPH + 3-oxo-cis-myristol-7-eoyl-[acyl-carrier protein] <-> NADP + (R)-3-hydroxy-cis-myristol-7-eoyl-[acyl-carrier protein] in the cytosol. 3-oxoacyl-[acyl-carrier-protein] reductase (n-C14:1) (EC 1.1.1.100), encoded by NODE_4_length_184267_cov_51.118079_79054_78269.
- H+ + Malonyl-acyl-carrierprotein- + Tetradecenoyl-ACP -> CO2 + ACP + 3-oxo-cis-palm-9-eoyl-[acyl-carrier protein] in the cytosol. 3-oxoacyl-[acyl-carrier-protein] synthase (n-C16:1) (EC 2.3.1.179, 2.3.1.41), encoded by NODE_4_length_184267_cov_51.118079_78186_76966.
- H+ + NADPH + 3-oxo-cis-palm-9-eoyl-[acyl-carrier protein] <-> NADP + (R)-3-hydroxy-cis-palm-9-eoyl-[acyl-carrier protein] in the cytosol. 3-oxoacyl-[acyl-carrier-protein] reductase (n-C16:1) (EC 1.1.1.100), encoded by NODE_4_length_184267_cov_51.118079_79054_78269.
- H+ + Malonyl-acyl-carrierprotein- + Palmitoyl-ACP -> CO2 + ACP + 3-Oxooctadecanoyl-[acyl-carrier protein] in the cytosol. 3-oxoacyl-[acyl-carrier-protein] synthase (n-C18:0) (EC 2.3.1.179, 2.3.1.41), encoded by NODE_4_length_184267_cov_51.118079_78186_76966.
- H+ + NADPH + 3-Oxooctadecanoyl-[acyl-carrier protein] <-> NADP + R-3-Hydroxyoctadecanoyl-acyl-carrierprotein- in the cytosol. 3-oxoacyl-[acyl-carrier-protein] reductase (n-C18:0) (EC 1.1.1.100), encoded by NODE_4_length_184267_cov_51.118079_79054_78269.
- H+ + Malonyl-acyl-carrierprotein- + Hexadecenoyl-ACP -> CO2 + ACP + 3-oxo-cis-vacc-11-enoyl-[acyl-carrier protein] in the cytosol. 3-oxoacyl-[acyl-carrier-protein] synthase (n-C18:1) (EC 2.3.1.179, 2.3.1.41), encoded by NODE_4_length_184267_cov_51.118079_78186_76966.
- H+ + NADPH + 3-oxo-cis-vacc-11-enoyl-[acyl-carrier protein] <-> NADP + (R)-3-hydroxy-cis-vacc-11-enoyl-[acyl-carrier protein] in the cytosol. 3-oxoacyl-[acyl-carrier-protein] reductase (n-C18:1) (EC 1.1.1.100), encoded by NODE_4_length_184267_cov_51.118079_79054_78269.
- 12 H+ + 8 NADPH + 4 Malonyl-acyl-carrierprotein- + Iso-C6:0 ACP -> 4 CO2 + 4 H2O + 8 NADP + 4 ACP + Iso-C14:0 ACP in the cytosol. b-ketoacyl synthetase (Iso-C14:0) (EC 2.3.1.179, 2.3.1.41), encoded by NODE_4_length_184267_cov_51.118079_78186_76966.
- 12 H+ + 8 NADPH + 4 Malonyl-acyl-carrierprotein- + Iso-C7:0 ACP -> 4 CO2 + 4 H2O + 8 NADP + 4 ACP + iso-C15:0 ACP in the cytosol. b-ketoacyl synthetase (Iso-C15:0) (EC 2.3.1.179, 2.3.1.41), encoded by NODE_4_length_184267_cov_51.118079_78186_76966.
- 15 H+ + 10 NADPH + 5 Malonyl-acyl-carrierprotein- + Fatty Acid (n-C5:0 ACP) -> 5 CO2 + 5 H2O + 10 NADP + 5 ACP + pentadecanoyl-ACP (n-C15:0ACP) in the cytosol. b-ketoacyl synthetase (C15:0) (EC 2.3.1.179, 2.3.1.41), encoded by NODE_4_length_184267_cov_51.118079_78186_76966.
- 15 H+ + 10 NADPH + 5 Malonyl-acyl-carrierprotein- + Iso-C6:0 ACP -> 5 CO2 + 5 H2O + 10 NADP + 5 ACP + Iso-C16:0 ACP in the cytosol. b-ketoacyl synthetase (Iso-C16:0) (EC 2.3.1.179, 2.3.1.41), encoded by NODE_4_length_184267_cov_51.118079_78186_76966.
- 18 H+ + 12 NADPH + 6 Malonyl-acyl-carrierprotein- + Fatty Acid (n-C5:0 ACP) -> 6 CO2 + 6 H2O + 12 NADP + 6 ACP + heptadecanoyl-ACP (n-C17:0ACP) in the cytosol. b-ketoacyl synthetase (C17:0) (EC 2.3.1.179, 2.3.1.41), encoded by NODE_4_length_184267_cov_51.118079_78186_76966.
- H+ + Malonyl-acyl-carrierprotein- -> CO2 + Acetyl-ACP in the cytosol. MALONYL-ACPDECARBOX-RXN (EC 2.3.1.179, 2.3.1.41), encoded by NODE_4_length_184267_cov_51.118079_78186_76966.
- H+ + Malonyl-acyl-carrierprotein- + Acetyl-ACP -> CO2 + Acetoacetyl-ACP + ACP in the cytosol. Acyl-[acyl-carrier-protein]:malonyl-[acyl-carrier-protein] C-acyltransferase (decarboxylating) (EC 2.3.1.179, 2.3.1.41), encoded by NODE_1_length_475860_cov_74.251346_410850_409306 or NODE_1_length_475860_cov_74.251346_105336_104242 or NODE_4_length_184267_cov_51.118079_78186_76966. KEGG R04355; MetaNetX MNXR100912.

Genes: NODE_1_length_475860_cov_74.251346_410850_409306, NODE_4_length_184267_cov_51.118079_79054_78269, NODE_1_length_475860_cov_74.251346_105336_104242, NODE_4_length_184267_cov_51.118079_78186_76966